One subsystem of 548.605 (emmamglass/ProbioticsAndWomensHealth), a genome-scale metabolic model of Klebsiella aerogenes: 40 reactions and 50 genes.
The model file names no subsystems; reactions are grouped by the subsystem or pathway that their identifiers have in BiGG, VMH, KEGG or MetaCyc, so a group may be only a fragment of its pathway.
Identifiers like kpn:KPN_00193 are KEGG genes, often of other species, which seem to stand in for this genome's matching genes.

reaction | equation | compartment | EC | gene rule | PMID
Fatty-Acid Synthase | (R)-3-Hydroxyoctanoyl-[acyl-carrier protein] <-> (2E)-Octenoyl-[acp] + H2O | cytosol | 2.3.1.85, 2.3.1.86, 4.2.1.58 | kpn:KPN_00193 or eae:EAE_15335 or rgl:CS053_06415 or sfw:WN53_21330 | -
Enoyl-[Acyl-Carrier-Protein] Reductase (Nadph) (N-C8:0) | NADPH + H+ + (2E)-Octenoyl-[acp] <-> NADP + Octanoyl-ACP | cytosol | 1.3.1.10, 1.3.1.39, 2.3.1.85 | eae:EAE_21270 | -
3-oxo-decanoyl-[acyl-carrier protein] synthase | Octanoyl-ACP + Malonyl-acyl-carrierprotein- <-> CO2 + 3-oxodecanoyl-acp + ACP | cytosol | 2.3.1.179, 2.3.1.180, 2.3.1.41 | sno:Snov_0939 or pary:A4V02_06315 or eae:EAE_05660 or eae:EAE_24615 or aok:A3BBH6_12050 or eae:EAE_16385 or ear:CCG32869 or sof:NCTC11214_00600 or tcu:Tcur_0216 | -
(3R)-3-Hydroxydecanoyl-[acyl-carrier-protein]:NADP+ oxidoreductase | NADP + (R)-3-Hydroxydecanoyl-[acyl-carrier protein] <-> 3-oxodecanoyl-acp + NADPH + H+ | cytosol | 1.1.1.100, 2.3.1.85, 2.3.1.86 | lpak:GDS87_19780 or psts:E05_27950 or bson:S101395_02391 or talb:FTW19_20795 or patr:EV46_18470 or bcj:BCAM2578 or aswu:HUW51_04645 or sgn:SGRA_2894 or eae:EAE_19740 or ear:CCG31452 or ear:CCG31232 or ear:CCG33520 or sof:NCTC11214_00598 or msa:Mycsm_05052 or rpln:B1209_18360 or eae:EAE_05655 or pib:BBD41_15300 or kur:ASO14_2273 or eae:EAE_16375 or pig:EGT29_25455 or bsm:BSM4216_1545 | -
3-oxo-hexanoyl-[acyl-carrier protein] synthase | Butyryl-ACP + Malonyl-acyl-carrierprotein- <-> CO2 + 3-Oxohexanoyl-[acp] + ACP | cytosol | 2.3.1.179, 2.3.1.180, 2.3.1.41 | sno:Snov_0939 or pary:A4V02_06315 or eae:EAE_05660 or eae:EAE_24615 or aok:A3BBH6_12050 or eae:EAE_16385 or ear:CCG32869 or sof:NCTC11214_00600 or tcu:Tcur_0216 | -
3-Hydroxyhexanoyl-[Acyl-Carrier Protein] Reductase | NADP + D-3-Hydroxyhexanoyl-[acp] <-> 3-Oxohexanoyl-[acp] + NADPH | cytosol | 1.1.1.100, 2.3.1.85, 2.3.1.86 | lpak:GDS87_19780 or psts:E05_27950 or bson:S101395_02391 or talb:FTW19_20795 or patr:EV46_18470 or bcj:BCAM2578 or aswu:HUW51_04645 or sgn:SGRA_2894 or eae:EAE_19740 or ear:CCG31452 or ear:CCG31232 or ear:CCG33520 or sof:NCTC11214_00598 or msa:Mycsm_05052 or rpln:B1209_18360 or eae:EAE_05655 or pib:BBD41_15300 or kur:ASO14_2273 or eae:EAE_16375 or pig:EGT29_25455 or bsm:BSM4216_1545 | -
3-oxoacyl-[acyl-carrier-protein] synthase | Myristoyl-ACP + Malonyl-acyl-carrierprotein- <-> CO2 + 3-oxohexadecanoyl-acp + ACP | cytosol | 2.3.1.179, 2.3.1.180, 2.3.1.41 | sno:Snov_0939 or pary:A4V02_06315 or eae:EAE_05660 or eae:EAE_24615 or aok:A3BBH6_12050 or eae:EAE_16385 or ear:CCG32869 or sof:NCTC11214_00600 or tcu:Tcur_0216 | -
(3R)-3-Hydroxypalmitoyl-[acyl-carrier-protein]:NADP+ oxidoreductase | NADP + 2 H+ + R-3-hydroxypalmitoyl-acyl-carrierprotein- <-> 3-oxohexadecanoyl-acp + NADPH | cytosol | 1.1.1.100, 2.3.1.85, 2.3.1.86 | lpak:GDS87_19780 or psts:E05_27950 or bson:S101395_02391 or talb:FTW19_20795 or patr:EV46_18470 or bcj:BCAM2578 or aswu:HUW51_04645 or sgn:SGRA_2894 or eae:EAE_19740 or ear:CCG31452 or ear:CCG31232 or ear:CCG33520 or sof:NCTC11214_00598 or msa:Mycsm_05052 or rpln:B1209_18360 or eae:EAE_05655 or pib:BBD41_15300 or kur:ASO14_2273 or eae:EAE_16375 or pig:EGT29_25455 or bsm:BSM4216_1545 | -
Beta-Ketoacyl-Acp Synthetase | Dodecanoyl-ACP + Malonyl-acyl-carrierprotein- <-> CO2 + 3-oxotetradecanoyl-acp + ACP | cytosol | 2.3.1.179, 2.3.1.180, 2.3.1.41 | sno:Snov_0939 or pary:A4V02_06315 or eae:EAE_05660 or eae:EAE_24615 or aok:A3BBH6_12050 or eae:EAE_16385 or ear:CCG32869 or sof:NCTC11214_00600 or tcu:Tcur_0216 | -
3-Oxo-Meristoyl-[Acyl-Carrier Protein] Reductase | NADP + HMA <-> 3-oxotetradecanoyl-acp + NADPH | cytosol | 1.1.1.100, 2.3.1.85, 2.3.1.86 | lpak:GDS87_19780 or psts:E05_27950 or bson:S101395_02391 or talb:FTW19_20795 or patr:EV46_18470 or bcj:BCAM2578 or aswu:HUW51_04645 or sgn:SGRA_2894 or eae:EAE_19740 or ear:CCG31452 or ear:CCG31232 or ear:CCG33520 or sof:NCTC11214_00598 or msa:Mycsm_05052 or rpln:B1209_18360 or eae:EAE_05655 or pib:BBD41_15300 or kur:ASO14_2273 or eae:EAE_16375 or pig:EGT29_25455 or bsm:BSM4216_1545 | -
3-oxo-octanoyl-[acyl-carrier protein] synthase | Hexanoyl-ACP + H+ + Malonyl-acyl-carrierprotein- <-> CO2 + 3-oxooctanoyl-acp + ACP | cytosol | 2.3.1.179, 2.3.1.180, 2.3.1.41 | sno:Snov_0939 or pary:A4V02_06315 or eae:EAE_05660 or eae:EAE_24615 or aok:A3BBH6_12050 or eae:EAE_16385 or ear:CCG32869 or sof:NCTC11214_00600 or tcu:Tcur_0216 | -
(3R)-3-Hydroxyoctanoyl-[acyl-carrier-protein]:NADP+ oxidoreductase | NADP + (R)-3-Hydroxyoctanoyl-[acyl-carrier protein] <-> 3-oxooctanoyl-acp + NADPH + H+ | cytosol | 1.1.1.100, 2.3.1.85, 2.3.1.86 | lpak:GDS87_19780 or psts:E05_27950 or bson:S101395_02391 or talb:FTW19_20795 or patr:EV46_18470 or bcj:BCAM2578 or aswu:HUW51_04645 or sgn:SGRA_2894 or eae:EAE_19740 or ear:CCG31452 or ear:CCG31232 or ear:CCG33520 or sof:NCTC11214_00598 or msa:Mycsm_05052 or rpln:B1209_18360 or eae:EAE_05655 or pib:BBD41_15300 or kur:ASO14_2273 or eae:EAE_16375 or pig:EGT29_25455 or bsm:BSM4216_1545 | -
Acetoacetyl-[Acyl-Carrier Protein] Synthase | Acetyl-ACP + Malonyl-acyl-carrierprotein- <-> CO2 + Acetoacetyl-ACP + ACP | cytosol | 2.3.1.179, 2.3.1.180, 2.3.1.41 | sno:Snov_0939 or pary:A4V02_06315 or eae:EAE_05660 or eae:EAE_24615 or aok:A3BBH6_12050 or eae:EAE_16385 or ear:CCG32869 or sof:NCTC11214_00600 or tcu:Tcur_0216 | -
(3R)-3-Hydroxybutanoyl-[acyl-carrier protein]:NADP+ oxidoreductase | NADP + (R)-3-Hydroxybutanoyl-[acyl-carrier protein] <-> Acetoacetyl-ACP + NADPH | cytosol | 1.1.1.100, 2.3.1.85, 2.3.1.86 | lpak:GDS87_19780 or psts:E05_27950 or bson:S101395_02391 or talb:FTW19_20795 or patr:EV46_18470 or bcj:BCAM2578 or aswu:HUW51_04645 or sgn:SGRA_2894 or eae:EAE_19740 or ear:CCG31452 or ear:CCG31232 or ear:CCG33520 or sof:NCTC11214_00598 or msa:Mycsm_05052 or rpln:B1209_18360 or eae:EAE_05655 or pib:BBD41_15300 or kur:ASO14_2273 or eae:EAE_16375 or pig:EGT29_25455 or bsm:BSM4216_1545 | -
3-oxo-dodecanoyl-[acyl-carrier protein] synthase | Decanoyl-ACP + Malonyl-acyl-carrierprotein- <-> CO2 + 3-oxododecanoyl-acp + ACP | cytosol | 2.3.1.179, 2.3.1.180, 2.3.1.41 | sno:Snov_0939 or pary:A4V02_06315 or eae:EAE_05660 or eae:EAE_24615 or aok:A3BBH6_12050 or eae:EAE_16385 or ear:CCG32869 or sof:NCTC11214_00600 or tcu:Tcur_0216 | -
3-Oxo-Dodecanoyl-[Acyl-Carrier Protein] Reductase | NADP + D-3-Hydroxydodecanoyl-[acp] <-> 3-oxododecanoyl-acp + NADPH | cytosol | 1.1.1.100, 2.3.1.85, 2.3.1.86 | lpak:GDS87_19780 or psts:E05_27950 or bson:S101395_02391 or talb:FTW19_20795 or patr:EV46_18470 or bcj:BCAM2578 or aswu:HUW51_04645 or sgn:SGRA_2894 or eae:EAE_19740 or ear:CCG31452 or ear:CCG31232 or ear:CCG33520 or sof:NCTC11214_00598 or msa:Mycsm_05052 or rpln:B1209_18360 or eae:EAE_05655 or pib:BBD41_15300 or kur:ASO14_2273 or eae:EAE_16375 or pig:EGT29_25455 or bsm:BSM4216_1545 | -
3-Oxoacyl-[Acyl-Carrier-Protein] Synthase Homolog | hexadecanoyl-acp + H+ + Malonyl-acyl-carrierprotein- <-> 3-Oxostearoyl-[acp] + CO2 + ACP | cytosol | 2.3.1.-, 2.3.1.179, 2.3.1.41 | sno:Snov_0939 or pary:A4V02_06315 or eae:EAE_05660 or eae:EAE_24615 or aok:A3BBH6_12050 or eae:EAE_16385 or ear:CCG32869 or sof:NCTC11214_00600 or tcu:Tcur_0216 | -
FabD | H+ + Malonyl-CoA + ACP <-> CoA + Malonyl-acyl-carrierprotein- | cytosol | 2.3.1.39, 2.3.1.85, 2.3.1.86 | eae:EAE_16370 or eae:EAE_18255 or ear:CCG31440 | -
Trans Oct-2-Enoyl-[Acp] Reductase | NAD + Octanoyl-ACP <-> NADH + H+ + (2E)-Octenoyl-[acp] | cytosol | 1.3.1.9, 2.3.1.86 | eae:EAE_21270 or stk:STP_0206 or kom:HR38_17305 | -
Fatty-Acid Synthase | D-3-Hydroxyhexanoyl-[acp] <-> (2E)-Hexenoyl-[acp] + H2O | cytosol | 2.3.1.85, 2.3.1.86, 4.2.1.58 | kpn:KPN_00193 or eae:EAE_15335 or rgl:CS053_06415 or sfw:WN53_21330 | -
Enoyl-[Acyl-Carrier-Protein] Reductase (Nadph) (N-C6:0) | NADPH + H+ + (2E)-Hexenoyl-[acp] <-> NADP + Hexanoyl-ACP | cytosol | 1.3.1.10, 1.3.1.39, 2.3.1.85 | eae:EAE_21270 | -
Trans Hex-2-Enoyl-[Acp]-Reductase | NAD + Hexanoyl-ACP <-> NADH + H+ + (2E)-Hexenoyl-[acp] | cytosol | 1.3.1.9, 2.3.1.86 | eae:EAE_21270 or stk:STP_0206 or kom:HR38_17305 | -
Fatty-Acid Synthase | (R)-3-Hydroxydecanoyl-[acyl-carrier protein] <-> (2E)-Decenoyl-[acp] + H2O + H+ | cytosol | 2.3.1.85, 2.3.1.86, 4.2.1.58 | kpn:KPN_00193 or eae:EAE_15335 or rgl:CS053_06415 or sfw:WN53_21330 | -
2enoyl-acp reductase (c10:0) | NAD + Decanoyl-ACP <-> NADH + 2 H+ + (2E)-Decenoyl-[acp] | cytosol | 1.3.1.9, 2.3.1.86 | eae:EAE_21270 or stk:STP_0206 or kom:HR38_17305 | -
Enoyl-[Acyl-Carrier-Protein] Reductase (Nadph) (N-C10:0) | NADPH + 2 H+ + (2E)-Decenoyl-[acp] <-> NADP + Decanoyl-ACP | cytosol | 1.3.1.10, 2.3.1.85 | eae:EAE_21270 | -
decenoyl-[acyl-carrier-protein] delta2-trans-delta3-cis-isomerase | (2E)-Decenoyl-[acp] <-> cis-3-Decenoyl-[acyl-carrier protein] | cytosol | 5.3.3.14 | eae:EAE_15335 | -
Crotonoyl-[Acyl-Carrier-Protein] Hydratase | (R)-3-Hydroxybutanoyl-[acyl-carrier protein] <-> But-2-enoyl-[acyl-carrier protein] + H2O | cytosol | 4.2.1.58 | kpn:KPN_00193 or eae:EAE_15335 or rgl:CS053_06415 or sfw:WN53_21330 | -
2enoyl-acp reductase (c4:0) | NAD + Butyryl-ACP <-> NADH + 2 H+ + But-2-enoyl-[acyl-carrier protein] | cytosol | 1.3.1.9, 2.3.1.86 | eae:EAE_21270 or stk:STP_0206 or kom:HR38_17305 | -
Enoyl-[Acyl-Carrier-Protein] Reductase (Nadph) (N-C4:0) | NADPH + 2 H+ + But-2-enoyl-[acyl-carrier protein] <-> NADP + Butyryl-ACP | cytosol | 1.3.1.10 | eae:EAE_21270 | -
Fatty-Acid Synthase | D-3-Hydroxydodecanoyl-[acp] <-> (2E)-Dodecenoyl-[acp] + H2O | cytosol | 2.3.1.85, 2.3.1.86, 4.2.1.58 | kpn:KPN_00193 or eae:EAE_15335 or rgl:CS053_06415 or sfw:WN53_21330 | -
Trans Dodec-2-Enoyl-[Acp] Reductase | NAD + Dodecanoyl-ACP <-> NADH + 2 H+ + (2E)-Dodecenoyl-[acp] | cytosol | 1.3.1.9, 2.3.1.86 | eae:EAE_21270 or stk:STP_0206 or kom:HR38_17305 | -
Enoyl-[Acyl-Carrier-Protein] Reductase (Nadph) (N-C12:0) | NADPH + 2 H+ + (2E)-Dodecenoyl-[acp] <-> NADP + Dodecanoyl-ACP | cytosol | 1.3.1.10, 1.3.1.39, 2.3.1.85 | eae:EAE_21270 | -
Fatty-Acid Synthase | HMA <-> (2E)-Tetradecenoyl-[acp] + H2O | cytosol | 2.3.1.85, 2.3.1.86, 4.2.1.59 | kpn:KPN_00193 or eae:EAE_15335 or rgl:CS053_06415 or sfw:WN53_21330 | -
C-acyltransferase(decarboxylating, oxoacyl- and enoyl-reducing) | NAD + Myristoyl-ACP <-> NADH + 2 H+ + (2E)-Tetradecenoyl-[acp] | cytosol | 1.3.1.9, 2.3.1.86 | eae:EAE_21270 or stk:STP_0206 or kom:HR38_17305 | -
C-acyltransferase(decarboxylating, oxoacyl- and enoyl-reducing and | NADP + Myristoyl-ACP <-> NADPH + 2 H+ + (2E)-Tetradecenoyl-[acp] | cytosol | 1.3.1.10, 2.3.1.85 | eae:EAE_21270 | -
Fatty-Acid Synthase | R-3-hydroxypalmitoyl-acyl-carrierprotein- + 2 H+ <-> (2E)-Hexadecenoyl-[acp] + H2O | cytosol | 2.3.1.85, 2.3.1.86, 4.2.1.61 | kpn:KPN_00193 or eae:EAE_15335 or rgl:CS053_06415 or sfw:WN53_21330 | -
Hexadecanoyl-[Acyl-Carrier Protein:Malonyl-Coa | NADPH + H+ + (2E)-Hexadecenoyl-[acp] <-> NADP + hexadecanoyl-acp | cytosol | 1.3.1.10, 2.3.1.85 | eae:EAE_21270 | -
2enoyl-acp reductase (c16:0) | NAD + hexadecanoyl-acp <-> NADH + H+ + (2E)-Hexadecenoyl-[acp] | cytosol | 1.3.1.9, 2.3.1.86 | eae:EAE_21270 or stk:STP_0206 or kom:HR38_17305 | -
ACCOACr | ATP + Acetyl-CoA + H2CO3 -> Malonyl-CoA + ADP + Phosphate + H+ | cytosol | 6.4.1.2 | eae:EAE_04695 or rpln:B1209_07120 or pva:Pvag_3296 or palh:B1H58_13455 or eae:EAE_04700 or eae:EAE_11720 | -
Acyl-Coenzyme A Ligase | Palmitate + ATP + CoA -> Palmitoyl-CoA + PPi + AMP + H+ | cytosol | 6.2.1.3 | atm:ANT_28660 or ear:CCG29493 or bgm:CAL15_20670 or taw:EI545_06505 | -

Subsystem: Fatty acid biosynthesis